dipicolinate biosynthesis in Brevundimonas naejangsanensis
Subsystem of Brevundimonas-naejangsanensis (paromita98/RECONSTRUCTION-OF-GENOME-SCALE-METABOLIC-MODEL), a genome-scale metabolic model of Brevundimonas naejangsanensis. It holds 3 reactions and 3 genes.

1. ATP:L-aspartate 4-phosphotransferase, EC 2.7.2.4
   ATP + L-Aspartate <=> ADP + 4-Phospho-L-aspartate  (cytosol)
   Genes: NZ_CP032707_1_1371172_1372407

2. L-Aspartate-4-semialdehyde:NADP+ oxidoreductase (phosphorylating), EC 1.2.1.11
   Phosphate + NADP + L-Aspartate4-semialdehyde <=> H+ + NADPH + 4-Phospho-L-aspartate  (cytosol)
   Genes: NZ_CP032707_1_1043961_1042936

3. L-Aspartate-4-semialdehyde hydro-lyase (adding pyruvate and cyclizing), EC 4.3.3.7, 4.2.1.52
   Pyruvate + L-Aspartate4-semialdehyde => H2O + H+ + (2S,4S)-4-Hydroxy-2,3,4,5-tetrahydrodipicolinate  (cytosol)
   Genes: NZ_CP032707_1_2590628_2591494